Inositol phosphate metabolism in Cronobacter sakazakii ES15
Subsystem of Path2Models BMID000000142503, a genome-scale metabolic model of Cronobacter sakazakii ES15. It holds 14 reactions and 10 genes.
The model assigns no subsystems; reactions are grouped by the KEGG pathway of their KEGG reaction, so a group may be only a fragment of its pathway. Arrows are two-way because the pipeline did not curate directions.

1. D-glyceraldehyde-3-phosphate aldose-ketose-isomerase, EC 5.3.1.1
   glycerone phosphate <-> D-glyceraldehyde 3-phosphate  (intracellular)
   Genes: ES15_3797
   KEGG R01015

2. 1D-myo-Inositol 3-phosphate phosphohydrolase, EC 3.1.3.25
   H2O + 1D-myo-inositol 3-phosphate(2-) <-> myo-inositol + phosphate  (intracellular)
   Genes: ES15_0990
   KEGG R01187

3. myo-Inositol:NAD+ 2-oxidoreductase, EC 1.1.1.18
   H(+) + NADH(2-) + 2,4,6/3,5-pentahydroxycyclohexanone <-> myo-inositol + NAD(+)  (intracellular)
   Genes: ES15_3056
   KEGG R01183

4. 1D-myo-Inositol 4-phosphate phosphohydrolase, EC 3.1.3.25
   H2O + 1D-myo-inositol 4-phosphate(2-) <-> myo-inositol + phosphate  (intracellular)
   Genes: ES15_0990
   KEGG R01186

5. 1D-myo-Inositol 1-phosphate phosphohydrolase, EC 3.1.3.25
   H2O + 1D-myo-inositol 1-phosphate(2-) <-> myo-inositol + phosphate  (intracellular)
   Genes: ES15_0990
   KEGG R01185

6. 3-Oxopropanoate:NAD+ oxidoreductase (decarboxylating, CoA-acetylating), EC 1.2.1.-, 1.2.1.18, 1.2.1.27
   CoA + 3-oxopropanoate + NAD(+) <-> NADH(2-) + CO(2) + acetyl-CoA(4-)  (intracellular)
   Genes: ES15_3062
   KEGG R00705

7. 3-Oxopropanoate:NADP+ oxidoreductase (decarboxylating, CoA-acetylating), EC 1.2.1.-, 1.2.1.18
   CO(2) + acetyl-CoA(4-) + NADPH <-> CoA + 3-oxopropanoate + NADP(+)  (intracellular)
   Genes: ES15_3062
   KEGG R00706

8. D-chiro-inositol:NAD+ oxidoreductase, EC 1.1.1.18, 1.1.1.n6
   H(+) + NADH(2-) + 2D-2,3,5/4,6-pentahydroxycyclohexanone <-> 1D-chiro-inositol + NAD(+)  (intracellular)
   Genes: ES15_3056
   KEGG R09951

9. myo-inositol-hexakisphosphate 4-phosphohydrolase, EC 3.1.3.26, 3.1.3.62
   H2O + 1D-myo-inositol hexakisphosphate <-> 1D-myo-inositol 1,2,3,5,6-pentakisphosphate(10-) + phosphate  (intracellular)
   Genes: ES15_2251
   KEGG R03372

10. 2,4,6/3,5-Pentahydroxycyclohexanone hydro-lyase, EC 4.2.1.44
   H(+) + 3D-3,5/4-trihydroxycyclohexane-1,2-dione + H2O <-> 2,4,6/3,5-pentahydroxycyclohexanone  (intracellular)
   Genes: ES15_3054
   KEGG R02782

11. R09952, EC 5.3.99.-, 5.3.99.n1
   2,4,6/3,5-pentahydroxycyclohexanone <-> 2D-2,3,5/4,6-pentahydroxycyclohexanone  (intracellular)
   Genes: ES15_3063
   KEGG R09952

12. 3D-(3,5/4)-Trihydroxycyclohexane-1,2-dione acylhydrolase (decyclizing), EC 3.7.1.-, 3.7.1.n2
   H(+) + 3D-3,5/4-trihydroxycyclohexane-1,2-dione + H2O <-> H(+) + 5-deoxy-D-glucuronate  (intracellular)
   Genes: ES15_3057
   KEGG R08603

13. 5-Deoxy-glucuranate isomerase, EC 5.3.1.-, 5.3.1.n1
   5-dehydro-2-deoxy-D-gluconate <-> 5-deoxy-D-glucuronate  (intracellular)
   Genes: ES15_3061
   KEGG R08503

14. ATP:5-dehydro-2-deoxy-D-gluconate 6-phosphotransferase, EC 2.7.1.92
   H(+) + 6-phosphonato-5-dehydro-2-deoxy-D-gluconate(3-) + ADP <-> 5-dehydro-2-deoxy-D-gluconate + ATP  (intracellular)
   Genes: ES15_3059
   KEGG R05661

Genes: ES15_3797, ES15_3062, ES15_0990, ES15_3056, ES15_2251, ES15_3054, ES15_3057, ES15_3061, ES15_3059, ES15_3063